# Vitamin B6 metabolism - Alteromonas sp. RW2A1
KEGG pathway altr00750
Organism: Alteromonas sp. RW2A1 (Prokaryotes > Bacteria > other Gammaproteobacteria > Alteromonas)
The steps and any description are KEGG's general ones. This genome's genes are matched to them by orthology.
Class: Metabolism > Metabolism of cofactors and vitamins

[Pyridoxal phosphate biosynthesis, erythrose-4P => pyridoxal-P (module M00124, complete in this genome)]
(1) D-Erythrose 4-phosphate <=> 4-Phospho-D-erythronate. D-Erythrose 4-phosphate + NAD+ + H2O <=> 4-Phospho-D-erythronate + NADH + H+ (R01825, EC 1.2.1.72). Catalysed by D-erythrose 4-phosphate dehydrogenase: gapA (BM528_03910).
(2) 4-Phospho-D-erythronate <=> 2-Oxo-3-hydroxy-4-phosphobutanoate. 4-Phospho-D-erythronate + NAD+ <=> 2-Oxo-3-hydroxy-4-phosphobutanoate + NADH + H+ (R04210, EC 1.1.1.290). Catalysed by erythronate-4-phosphate dehydrogenase: BM528_11625.
(3) 2-Oxo-3-hydroxy-4-phosphobutanoate <=> O-Phospho-4-hydroxy-L-threonine. O-Phospho-4-hydroxy-L-threonine + 2-Oxoglutarate <=> 2-Oxo-3-hydroxy-4-phosphobutanoate + L-Glutamate (R05085, EC 2.6.1.52). Catalysed by phosphoserine aminotransferase: BM528_05395.
(4) O-Phospho-4-hydroxy-L-threonine => 2-Amino-3-oxo-4-phosphonooxybutyrate. O-Phospho-4-hydroxy-L-threonine + NAD+ <=> 2-Amino-3-oxo-4-phosphonooxybutyrate + NADH + H+ (R05681, EC 1.1.1.262). Catalysed by 4-hydroxythreonine-4-phosphate dehydrogenase: BM528_03420.
(5) 2-Amino-3-oxo-4-phosphonooxybutyrate => 3-Amino-2-oxopropyl phosphate. 2-Amino-3-oxo-4-phosphonooxybutyrate <=> 3-Amino-2-oxopropyl phosphate + CO2 (R07406, EC 1.1.1.262). Catalysed by 4-hydroxythreonine-4-phosphate dehydrogenase: BM528_03420.
(6) 3-Amino-2-oxopropyl phosphate => Pyridoxine phosphate. 3-Amino-2-oxopropyl phosphate + 1-Deoxy-D-xylulose 5-phosphate <=> Pyridoxine phosphate + Orthophosphate + 2 H2O (R05838, EC 2.6.99.2). Catalysed by pyridoxine 5-phosphate synthase: BM528_03465.
(7) Pyridoxine phosphate => Pyridoxal phosphate. Pyridoxine phosphate + Oxygen <=> Hydrogen peroxide + Pyridoxal phosphate (R00278, EC 1.4.3.5). Catalysed by pyridoxamine 5'-phosphate oxidase: BM528_05875, BM528_12305.

[Further reactions]
  O-Phospho-4-hydroxy-L-threonine => 4-Hydroxy-L-threonine. O-Phospho-4-hydroxy-L-threonine + H2O <=> 4-Hydroxy-L-threonine + Orthophosphate (R05086, EC 4.2.3.1). Catalysed by threonine synthase: BM528_14180.
  Pyridoxine <=> Pyridoxal. Pyridoxine + Oxygen <=> Pyridoxal + Hydrogen peroxide (R01711, EC 1.4.3.5). Catalysed by pyridoxamine 5'-phosphate oxidase: BM528_05875, BM528_12305.
  Pyridoxamine phosphate => Pyridoxal phosphate. Pyridoxamine phosphate + H2O + Oxygen <=> Pyridoxal phosphate + Ammonia + Hydrogen peroxide (R00277, EC 1.4.3.5). Catalysed by pyridoxamine 5'-phosphate oxidase: BM528_05875, BM528_12305.
  Pyridoxamine <=> Pyridoxal. Pyridoxamine + H2O + Oxygen <=> Pyridoxal + Ammonia + Hydrogen peroxide (R01710, EC 1.4.3.5). Catalysed by pyridoxamine 5'-phosphate oxidase: BM528_05875, BM528_12305.

[Modules complete in this genome]
  Pyridoxal phosphate biosynthesis, erythrose-4P => pyridoxal-P (M00124)
